Pathway: Sphingolipid metabolism - Streptococcus agalactiae ILRI112
KEGG pathway sagr00600
Organism: Streptococcus agalactiae ILRI112 (Prokaryotes > Bacteria > Bacilli > Streptococcus)
Projected from a reference pathway through KEGG orthologs, so not all of it need apply to this organism.
Class: Metabolism > Lipid metabolism

Reactions
Digalactosylceramide => Galactosylceramide. Digalactosylceramide + H2O <=> Galactosylceramide + D-Galactose (R04019, EC 3.2.1.22). Catalysed by alpha-galactosidase: SAIL_5440.
GM4 => Galactosylceramide. Galactosylceramide + N-Acetylneuraminate <=> GM4 + H2O (R04018, EC 3.2.1.18). Catalysed by sialidase-1: SAIL_19510.
alpha-D-Galactosyl-(1->4)-beta-D-galactosyl-(1->4)-beta-D-glucosyl-(1<->1)-ceramide => Lactosylceramide. alpha-D-Galactosyl-(1->4)-beta-D-galactosyl-(1->4)-beta-D-glucosyl-(1<->1)-ceramide + H2O <=> D-Galactose + Lactosylceramide (R03618, EC 3.2.1.22). Catalysed by alpha-galactosidase: SAIL_5440.
GM3 => Lactosylceramide. Lactosylceramide + N-Acetylneuraminate <=> GM3 + H2O (R03491, EC 3.2.1.18). Catalysed by sialidase-1: SAIL_19510.

Compounds on the reference map, across all species
L-Serine; Palmitoyl-CoA; N-Acylsphingosine; Sphingosine; Ethanolamine phosphate; Sphingomyelin; Sphinganine; Sphinganine 1-phosphate; Glucosylceramide; Lactosylceramide; Psychosine; Galactosylceramide; 3-Dehydrosphinganine; Ceramide 1-phosphate; D-Glucosylsphingosine; Globoside; Lactosylceramide sulfate; Sphingosyl-phosphocholine; GM3; alpha-D-Galactosyl-(1->4)-beta-D-galactosyl-(1->4)-beta-D-glucosyl-(1<->1)-ceramide; N-Acetyl-D-galactosaminyl-(N-acetylneuraminyl)-D-galactosyl-D-glucosylceramide; D-Galactosyl-N-acetyl-D-galactosaminyl-(N-acetylneuraminyl)-D-galactosyl-D-glucosylceramide; Ceramide 2-aminoethylphosphonate; Ceramide phosphoethanolamine; Sphingosine 1-phosphate; Sulfatide; Digalactosylceramide; Digalactosylceramide sulfate; GM4; GA2; GA1; Dihydroceramide; Phytosphingosine; Phytoceramide; Gangliotriaosylceramide-II3 sulfate

Related pathways
Glycine, serine and threonine metabolism
